Cardiolipin Biosynthesis CL(a-13:0/i-12:0/18:2(9Z,11Z)/a-17:0) (SMP0045261, PW046165)

Organism: Homo sapiens
Category: Metabolite Pathway / Disease

Description
Cardiolipin (CL) is an important component of the inner mitochondrial membrane where it constitutes about 20% of the total lipid composition. It is essential for the optimal function of numerous enzymes that are involved in mitochondrial energy metabolism. (Wikipedia) Cardiolipin biosynthesis occurs mainly in the mitochondria, but there also exists an alternative synthesis route for CDP-diacylglycerol that takes place in the endoplasmic reticulum. This second route may supplement this pathway. All membrane-localized enzymes are coloured dark green in the image. First, dihydroxyacetone phosphate (or glycerone phosphate) from glycolysis is used by the cytosolic enzyme glycerol-3-phosphate dehydrogenase [NAD(+)] to synthesize sn-glycerol 3-phosphate. Second, the mitochondrial outer membrane enzyme glycerol-3-phosphate acyltransferase esterifies an acyl-group to the sn-1 position of sn-glycerol 3-phosphate to form 1-acyl-sn-glycerol 3-phosphate (lysophosphatidic acid or LPA). Third, the enzyme 1-acyl-sn-glycerol-3-phosphate acyltransferase converts LPA into phosphatidic acid (PA or 1,2-diacyl-sn-glycerol 3-phosphate) by esterifying an acyl-group to the sn-2 position of the glycerol backbone. PA is then transferred to the inner mitochondrial membrane to continue cardiolipin synthesis. Fourth, magnesium-dependent phosphatidate cytidylyltransferase catalyzes the conversion of PA into CDP-diacylglycerol. Fifth, CDP-diacylglycerol--glycerol-3-phosphate 3-phosphatidyltransferase synthesizes phosphatidylglycerophosphate (PGP). Sixth, phosphatidylglycerophosphatase and protein-tyrosine phosphatase dephosphorylates PGP to form phosphatidylglycerol (PG). Last, cardiolipin synthase catalyzes the synthesis of cardiolipin by transferring a phosphatidyl group from a second CDP-diacylglycerol to PG. It requires a divalent metal cation cofactor. Newly synthesized cardiolipins undergo remodeling, a process carried out by the enzyme tafazzin. A mutated tafazzin gene disrupts this post-synthetic remodeling and causes Barth syndrome (BTHS), an X-linked human disease (PMID: 16973164). BTHS patients seem to lack acyl specificity and consequently, many potential cardiolipin species can exist (PMID: 16226238).

Steps
1. NADH + Dihydroxyacetone phosphate + Hydrogen Ion => NAD + Glycerol 3-phosphate; enzyme: Glycerol-3-phosphate dehydrogenase [NAD(+)], cytoplasmic (GPD1)
2. Anteisotridecanoyl-CoA + Glycerol 3-phosphate => Coenzyme A + LPA(a-13:0/0:0); enzyme: Glycerol-3-phosphate acyltransferase 1, mitochondrial (GPAM)
3. Isododecanoyl-CoA + LPA(a-13:0/0:0) => Coenzyme A + PA(a-13:0/i-12:0); enzyme: 1-acyl-sn-glycerol-3-phosphate acyltransferase epsilon (AGPAT5)
4. PA(a-13:0/i-12:0) + Cytidine triphosphate => CDP-DG(a-13:0/i-12:0) + Pyrophosphate; enzyme: Phosphatidate cytidylyltransferase 2 (CDS2); EC 2.7.7.41
5. CDP-DG(a-13:0/i-12:0) + Glycerol 3-phosphate => Cytidine monophosphate + PGP(a-13:0/i-12:0); enzyme: CDP-diacylglycerol--glycerol-3-phosphate 3-phosphatidyltransferase, mitochondrial (PGS1); EC 2.7.8.5
6. Water + PGP(a-13:0/i-12:0) => PG(a-13:0/i-12:0) + Phosphate; enzyme: Phosphatidylglycerophosphatase and protein-tyrosine phosphatase 1 (PTPMT1)
7. PG(a-13:0/i-12:0) + CDP-DG(18:2(9Z,11Z)/a-17:0) => Cytidine monophosphate + CL(a-13:0/i-12:0/18:2(9Z,11Z)/a-17:0); enzyme: Cardiolipin synthase (CRLS1)

Linked pathways
Glycolysis via Dihydroxyacetone phosphate

Proteins
Phosphatidate cytidylyltransferase 2 (CDS2, O95674); Cardiolipin synthase (CRLS1, Q9UJA2); CDP-diacylglycerol--glycerol-3-phosphate 3-phosphatidyltransferase, mitochondrial (PGS1, Q32NB8); Glycerol-3-phosphate acyltransferase 1, mitochondrial (GPAM, Q9HCL2); Glycerol-3-phosphate dehydrogenase [NAD(+)], cytoplasmic (GPD1, P21695); Phosphatidylglycerophosphatase and protein-tyrosine phosphatase 1 (PTPMT1, Q8WUK0); 1-acyl-sn-glycerol-3-phosphate acyltransferase epsilon (AGPAT5, Q9NUQ2)

Metabolites
Anteisotridecanoyl-CoA; CDP-DG(18:2(9Z,11Z)/a-17:0); CDP-DG(a-13:0/i-12:0); CL(a-13:0/i-12:0/18:2(9Z,11Z)/a-17:0); Coenzyme A; Cytidine monophosphate; Cytidine triphosphate; Dihydroxyacetone phosphate; Glycerol 3-phosphate; Hydrogen Ion; Isododecanoyl-CoA; LPA(a-13:0/0:0); NAD; NADH; PA(a-13:0/i-12:0); PG(a-13:0/i-12:0); PGP(a-13:0/i-12:0); Phosphate; Pyrophosphate; Water

References
PMID 16678169, PMID 21173190, PMID 22409430, PMID 18238778, PMID 16460752, PMID 24549054, PMID 7772607, PMID 14702039, PMID 17974005